Thiamine metabolism in Enterococcus faecium LCT EF128
Subsystem of AGORA2 Enterococcus faecium LCT EF128, a genome-scale metabolic model of Enterococcus faecium LCT EF128, version 2.01. It holds 7 reactions and 12 genes.

reaction | equation | compartment | EC | gene rule | PMID
tRNA uracil 4-sulfurtransferase | Adenylyl-[ThiS protein] + S-sulfanylcysteine-[IscS protein] + NADPH <=> AMP + HS-[IscS protein] + NADP+ + Thiocarboxy-[ThiS protein] | cytosol | - | 1178528.3.1895_15.peg | -
thiazole phosphate synthesis | ATP + L-cysteine + 1-deoxy-D-xylulose 5-phosphate + L-tyrosine => 4-Hydroxy-benzyl alcohol + 4-Methyl-5-(2-phosphoethyl)-thiazole + L-alanine + AMP + CO2 + H2O + H+ + Diphosphate | cytosol | - | unknown gene and (Y7G_RS0102630 or E6A31_RS02355 or Y7G_RS0109700 or WP_002330031.1) and unknown genes | -
Thiamin Pyrophosphokinase (Ec 2.7.6.2) | ATP + Thiamin => AMP + H+ + Thiamine diphosphate | cytosol | 2.7.6.2 | Y7G_RS0111605 | -
thiaminase | H2O + Thiamin => 4-Amino-5-hydroxymethyl-2-methylpyrimidine + 4-Methyl-5-(2-hydroxyethyl)-thiazole + H+ | cytosol | 3.5.99.2 | Y7G_RS0110760 or nagB | -
hydroxymethylpyrimidine kinase (ATP) | 4-Amino-5-hydroxymethyl-2-methylpyrimidine + ATP => 4-Amino-2-methyl-5-phosphomethylpyrimidine + ADP + H+ | cytosol | 2.7.1.49 | Y7G_RS0108245 | -
phosphomethylpyrimidine kinase | 4-Amino-2-methyl-5-phosphomethylpyrimidine + ATP => 2-Methyl-4-amino-5-hydroxymethylpyrimidine diphosphate + ADP | cytosol | 2.7.4.7 | 1178528.3.1614_18.peg | -
thiamine-phosphate kinase | ATP + Thiamin monophosphate => ADP + Thiamine diphosphate | cytosol | 2.7.4.16 | Y7G_RS0101305 or E6A31_RS01105 | -

Genes: Y7G_RS0108245, 1178528.3.1614_18.peg, 1178528.3.1895_15.peg, Y7G_RS0102630, E6A31_RS02355, Y7G_RS0109700, WP_002330031.1, Y7G_RS0111605, Y7G_RS0110760, nagB, Y7G_RS0101305, E6A31_RS01105